C_beijerinckii_791 (DriesClose/Validation-PaRMMoSaHN): glucosinolate biosynthesis from trihomomethionine
Organism: an organism or community that the file does not name
7 reactions and 7 genes.

1. L-Cysteine hydrogen-sulfide-lyase (deaminating; pyruvate-forming), EC 4.4.1.1, 4.2.1.15
   H2O + L-Cysteine => H+ + Pyruvate + NH3 + H2S  (cytosol)
   Genes: HFBJIN_01355 or HFBJIN_01360 or HFBJIN_03310 or HFBJIN_03375 or HFBJIN_03410 or HFBJIN_04290 or HFBJIN_18215
   KEGG R00782; MetaNetX MNXR96994

2. L-Cystine L-Cysteine-lyase (deaminating), EC 4.4.1.1, 4.2.1.15
   H2O + L-Cystine <=> Pyruvate + NH3 + Thiocysteine  (cytosol)
   Genes: HFBJIN_01355 or HFBJIN_01360 or HFBJIN_03310 or HFBJIN_03375 or HFBJIN_03410 or HFBJIN_04290 or HFBJIN_18215
   KEGG R02408; MetaNetX MNXR96943

3. Cystathionine L-homocysteine-lyase (deaminating), EC 4.4.1.13, 4.4.1.6, 4.4.1.8
   H2O + Cystathionine => Pyruvate + NH3 + Homocysteine  (cytosol)
   Genes: HFBJIN_01355 or HFBJIN_01360 or HFBJIN_03310 or HFBJIN_03410 or HFBJIN_04290

4. Selenocystathionine L-homocysteine-lyase (deaminating), EC 4.4.1.13, 4.4.1.6, 4.4.1.8
   H2O + Selenocystathionine => Pyruvate + NH3 + Selenohomocysteine  (cytosol)
   Genes: HFBJIN_01355 or HFBJIN_01360 or HFBJIN_03310 or HFBJIN_03410 or HFBJIN_04290
   KEGG R04941; MetaNetX MNXR104316

5. S-Alkyl-L-cysteine alkylthiol-lyase (deaminating), EC 4.4.1.13, 4.4.1.6, 4.4.1.8
   H2O + H+ + S-Alkyl-L-cysteine => Pyruvate + NH3 + Alkyl thiol  (cytosol)
   Genes: HFBJIN_01355 or HFBJIN_01360 or HFBJIN_03310 or HFBJIN_03410 or HFBJIN_04290
   KEGG R02953; MetaNetX MNXR107849

6. RS-CH2-CH(NH3+)COO- thiol-lyase (deaminating), EC 4.4.1.13, 4.4.1.6, 4.4.1.8
   H2O + H+ + S-Aryl-L-cysteine => Pyruvate + NH3 + RSH  (cytosol)
   Genes: HFBJIN_01355 or HFBJIN_01360 or HFBJIN_03310 or HFBJIN_03410 or HFBJIN_04290
   KEGG R03528; MetaNetX MNXR108231

7. L-cystathionine L-homocysteine-lyase (deaminating; pyruvate-forming), EC 4.4.1.13, 4.4.1.6, 4.4.1.8
   H2O + (2R)-2-azaniumyl-4-{[(2R)-2-azaniumyl-2-carboxylatoethyl]sulfanyl}butanoate => Pyruvate + NH3 + Homocysteine  (cytosol)
   Genes: HFBJIN_01355 or HFBJIN_01360 or HFBJIN_03310 or HFBJIN_03410 or HFBJIN_04290